# Phospholipid Biosynthesis CL(14:0/16:0/16:1(9Z)/14:0) (SMP0613240, PW652384)

Organism: Escherichia coli O113:H21
Category: Metabolite Pathway / Metabolic
Propagated by homology from PW001036

## Summary
Phospholipids are membrane components in E. coli. The major phospholipids of E. coli are phosphatidylethanolamine, phosphatidylglycerol, and cardiolipin. All phospholipids contain sn-glycerol-3-phosphate esterified with fatty acids at the sn-1 and sn-2 positions. The reaction starts from a glycerone phosphate (dihydroxyacetone phosphate) produced in glycolysis. The glycerone phosphate is transformed into an sn-glycerol 3-phosphate (glycerol 3 phosphate) by NADPH-driven glycerol-3-phosphate dehydrogenase. sn-Glycerol 3-phosphate is transformed to a 1-acyl-sn-glycerol 3-phosphate (lysophosphatidic acid). This can be achieved by an sn-glycerol-3-phosphate acyltransferase that interacts either with a long-chain acyl-CoA or with an acyl-[acp]. The 1-acyl-sn-glycerol 3-phosphate is transformed into a 1,2-diacyl-sn-glycerol 3-phosphate (phosphatidic acid) through a 1-acylglycerol-3-phosphate O-acyltransferase. This compound is then converted into a CPD-diacylglycerol through a CTP phosphatidate cytididyltransferase. CPD-diacylglycerol can be transformed either into an L-1-phosphatidylserine or an L-1-phosphatidylglycerol-phosphate through a phosphatidylserine synthase or a phosphatidylglycerophosphate synthase, respectively. The L-1-phosphatidylserine transforms into L-1-phosphatidylethanolamine through a phosphatidylserine decarboxylase. On the other hand, L-1-phosphatidylglycerol-phosphate gets transformed into an L-1-phosphatidyl-glycerol through a phosphatidylglycerophosphatase. These 2 products combine to produce a cardiolipin and an ethanolamine. The L-1 phosphatidyl-glycerol can also interact with cardiolipin synthase resulting in a glycerol and a cardiolipin.

## References
PMID 8041620, PMID 9278503, PMID 16738553, PMID 10074094, PMID 6251087, PMID 6997313, PMID 1557036, PMID 2995358, PMID 2002065, PMID 9205837, PMID 3042771, PMID 7610040, PMID 3003065, PMID 8195097, PMID 9097040, PMID 2846511, PMID 8940025